One subsystem of Stanieria-Cyanosphaera (paromita98/RECONSTRUCTION-OF-GENOME-SCALE-METABOLIC-MODEL), a genome-scale metabolic model of Stanieria cyanosphaera: 20 reactions.

1. UDPglucuronate beta-D-glucuronosyltransferase(acceptor-unspecific), EC 2.4.1.17
   UDPglucuronate + Estrone <-> UDP + Estrone glucuronide  (cytosol)

2. UDPglucuronate beta-D-glucuronosyltransferase(acceptor-unspecific), EC 2.4.1.17
   2 H+ + 2 UDPglucuronate + Bilirubin -> 2 UDP + Bilirubin-bisglucuronoside  (cytosol)

3. UDPglucuronate beta-D-glucuronosyltransferase(acceptor-unspecific), EC 2.4.1.17
   UDPglucuronate + Androsterone <-> UDP + Androsterone glucuronide  (cytosol)

4. 17beta-hydroxysteroid UDP-glucuronosyltransferase, EC 2.4.1.17
   UDPglucuronate + Testosterone <-> UDP + Testosterone glucuronide  (cytosol)

5. rxn02078, EC 2.4.1.17
   H+ + UDPglucuronate + Tretin M -> UDP + Retinoyl glucuronide  (cytosol)

6. UDPglucuronate beta-D-glucuronosyltransferase(acceptor-unspecific), EC 2.4.1.17
   UDPglucuronate + Estradiol <-> UDP + Estradiol-17beta 3-glucuronide  (cytosol)

7. UDPglucuronate beta-D-glucuronosyltransferase(acceptor-unspecific), EC 2.4.1.17
   UDPglucuronate + Etiocholan-3alpha-ol-17-one <-> UDP + Etiocholan-3alpha-ol-17-one 3-glucuronide  (cytosol)

8. UDPglucuronate beta-D-glucuronosyltransferase(acceptor-unspecific), EC 2.4.1.17
   UDPglucuronate + 2-Methoxyestrone <-> UDP + 2-Methoxyestrone 3-glucuronide  (cytosol)

9. UDPglucuronate beta-D-glucuronosyltransferase(acceptor-unspecific), EC 2.4.1.17
   UDPglucuronate + 2-Methoxyestradiol-17beta <-> UDP + 2-Methoxy-estradiol-17beta 3-glucuronide  (cytosol)

10. UDPglucuronate beta-D-glucuronosyltransferase(acceptor-unspecific), EC 2.4.1.17
   UDPglucuronate + Estriol <-> UDP + 16-Glucuronide-estriol  (cytosol)

11. UDP-glucuronate beta-D-glucuronosyltransferase, EC 2.4.1.17
   UDPglucuronate + Trichloroethanol <-> UDP + Urochloralic acid  (cytosol)

12. rxn11787, EC 2.4.1.17
   UDPglucuronate + SN-38 <-> UDP + SN-38G  (cytosol)

13. rxn11789, EC 2.4.1.17
   UDPglucuronate + Codeine <-> UDP + Codeine-6-glucuronide  (cytosol)

14. rxn11790, EC 2.4.1.17
   UDPglucuronate + Morphine <-> UDP + Morphine-3-glucuronide  (cytosol)

15. rxn11791, EC 2.4.1.17
   UDPglucuronate + Morphine <-> UDP + Morphine-6-glucuronide  (cytosol)

16. UDPglucuronate beta-D-glucuronosyltransferase (acceptor-unspecific), EC 2.4.1.17
   UDPglucuronate + ROH <-> UDP + Glucuronide  (cytosol)

17. UDP-glucuronate glucuronohydrolase, EC 2.4.1.17
   H2O + UDPglucuronate -> UDP + Glucuronate  (cytosol)

18. UDP-glucuronate glucuronohydrolase, EC 2.4.1.17
   H2O + UDPglucuronate -> UDP + beta-D-Glucuronic acid  (cytosol)

19. R09426, EC 2.4.1.17
   UDPglucuronate + 4-(Methylnitrosamino)-1-(3-pyridyl)-1-butanol <-> UDP + 4-(Methylnitrosamino)-1-(3-pyridyl)-1-butanol glucuronide  (cytosol)

20. R09427, EC 2.4.1.17
   H+ + UDPglucuronate + 4-(Methylnitrosamino)-1-(3-pyridyl)-1-butanol <-> UDP + NNAL-N-glucuronide  (cytosol)

Subsystem: nicotine degradation V